# Cardiolipin Biosynthesis CL(i-15:0/i-20:0/i-21:0/22:0) (PW557292)

Organism: Mus musculus
Category: Metabolic
Propagated by homology from PW502696

## Description
Cardiolipin (CL) is an important component of the inner mitochondrial membrane where it constitutes about 20% of the total lipid composition. It is essential for the optimal function of numerous enzymes that are involved in mitochondrial energy metabolism (Wikipedia). Cardiolipin biosynthesis occurs mainly in the mitochondria, but there also exists an alternative synthesis route for CDP-diacylglycerol that takes place in the endoplasmic reticulum. This second route may supplement this pathway. All membrane-localized enzymes are coloured dark green in the image. First, dihydroxyacetone phosphate (or glycerone phosphate) from glycolysis is used by the cytosolic enzyme glycerol-3-phosphate dehydrogenase [NAD(+)] to synthesize sn-glycerol 3-phosphate. Second, the mitochondrial outer membrane enzyme glycerol-3-phosphate acyltransferase esterifies an acyl-group to the sn-1 position of sn-glycerol 3-phosphate to form 1-acyl-sn-glycerol 3-phosphate (lysophosphatidic acid or LPA). Third, the enzyme 1-acyl-sn-glycerol-3-phosphate acyltransferase converts LPA into phosphatidic acid (PA or 1,2-diacyl-sn-glycerol 3-phosphate) by esterifying an acyl-group to the sn-2 position of the glycerol backbone. PA is then transferred to the inner mitochondrial membrane to continue cardiolipin synthesis. Fourth, magnesium-dependent phosphatidate cytidylyltransferase catalyzes the conversion of PA into CDP-diacylglycerol. Fifth, CDP-diacylglycerol--glycerol-3-phosphate 3-phosphatidyltransferase synthesizes phosphatidylglycerophosphate (PGP). Sixth, phosphatidylglycerophosphatase and protein-tyrosine phosphatase dephosphorylates PGP to form phosphatidylglycerol (PG). Last, cardiolipin synthase catalyzes the synthesis of cardiolipin by transferring a phosphatidyl group from a second CDP-diacylglycerol to PG. It requires a divalent metal cation cofactor.

## Reactions among these elements
1. Dihydroxyacetone phosphate + NADH => Glycerol 3-phosphate + NAD; enzyme: Glycerol-3-phosphate dehydrogenase [NAD(+)], cytoplasmic (Gpd1)
2. Isopentadecanoyl-CoA + Glycerol 3-phosphate => Coenzyme A + LysoPA(i-15:0/0:0); enzyme: Glycerol-3-phosphate acyltransferase

## Proteins
Glycerol-3-phosphate dehydrogenase [NAD(+)], cytoplasmic (Gpd1, P13707); Glycerol-3-phosphate dehydrogenase [NAD(+)], cytoplasmic (Gpd1, Q5DTS5); 1-Acyl-sn-glycerol-3-phosphate acyltransferase epsilon (Agpat5, Q9D1E8); 1-acyl-sn-glycerol-3-phosphate acyltransferase epsilon (Agpat5, Q8CGN6); Phosphatidate cytidylyltransferase 2 (Cds2, Q99L43); Phosphatidate cytidylyltransferase 2 (Cds2, Q6NSU1); CDP-diacylglycerol--glycerol-3-phosphate 3-phosphatidyltransferase, mitochondrial (Pgs1, Q8BHF7); CDP-diacylglycerol--glycerol-3-phosphate 3-phosphatidyltransferase, mitochondrial (Pgs1, Q8R4R7); Phosphatidylglycerophosphatase and protein-tyrosine phosphatase 1 (Ptpmt1, Q66GT5); Phosphatidylglycerophosphatase and protein-tyrosine phosphatase 1 (Ptpmt1, Q9D622); Glycerol-3-phosphate acyltransferase; Cardiolipin synthase

## Genes in the diagram
Gpam, Crls1

## Metabolites
CDP-DG(i-15:0/i-20:0); Coenzyme A; Cytidine monophosphate; Cytidine triphosphate; Dihydroxyacetone phosphate; Glycerol 3-phosphate; Hydrogen Ion; Isoeicosanoyl-CoA; Isopentadecanoyl-CoA; LysoPA(i-15:0/0:0); NAD; NADH; PG(16:0/16:0); Phosphate; Pyrophosphate; Water